One subsystem of Streptomyces coelicolor A3(2) (ModelSEED/ProjectNotebooks), a genome-scale metabolic model of Streptomyces coelicolor A3(2): 9 reactions and 16 genes.
The model file names no subsystems; reactions are grouped by the subsystem or pathway that their identifiers have in BiGG, VMH, KEGG or MetaCyc, so a group may be only a fragment of its pathway.

1. CTP:D-glucose-1-phosphate cytidylyltransferase, EC 2.7.7.33
   CTP + Glucose-1-phosphate ⇌ PPi + CDP-glucose  (cytosol)
   Genes: peg_367

2. ATP:alpha-D-glucose-1-phosphate adenyltransferase, EC 2.7.7.27
   Glucose-1-phosphate + ATP ⇌ PPi + ADPglucose  (cytosol)
   Genes: peg_928

3. beta-D-Glucoside glucohydrolase, EC 3.2.1.21
   H2O + CELB ⇌ 2 beta-D-Glucose  (cytosol)
   Genes: peg_431 or peg_6966 or peg_1026 or peg_7489 or peg_2762

4. alpha-D-Glucoside glucohydrolase, EC 3.2.1.20
   H2O + Maltose ⇌ 2 D-Glucose  (cytosol)
   Genes: peg_2191 or peg_3737 or peg_6945 or peg_2193

5. alpha,alpha-Trehalose:orthophosphate beta-D-glucosyltransferase, EC 2.4.1.64
   TRHL + H+ + Phosphate ⇌ beta-D-Glucose 1-phosphate + D-Glucose  (cytosol)
   Genes: peg_587 and peg_689

6. Maltose:orthophosphate 1-beta-D-glucosyltransferase, EC 2.4.1.8
   H+ + Phosphate + Maltose ⇌ beta-D-Glucose 1-phosphate + D-Glucose  (cytosol)
   Genes: peg_587 and peg_689

7. 1,4-beta-D-Glucan glucohydrolase, EC 3.2.1.21, 3.2.1.74
   H2O + CELB ⇌ 2 D-Glucose  (cytosol)
   Genes: peg_431 or peg_6966 or peg_1026 or peg_7489 or peg_2762

8. Maltose alpha-D-glucosylmutase, EC 5.4.99.16
   Maltose ⇌ TRHL  (cytosol)
   Genes: peg_7268 or peg_5394

9. Trehalose-6-phosphate phosphohydrolase, EC 3.1.3.12
   H2O + Trehalose 6-phosphate → TRHL + H+ + Phosphate  (cytosol)
   Genes: peg_4244

Subsystem: Starch and sucrose metabolism